LF82 (PaulineGHG/aucomana): 2-methyladeninyl adenosylcobamide biosynthesis from adenosylcobinamide-GDP
Organism: an organism or community that the file does not name
3 reactions and 4 genes.

1. RXN-19316
   β-nicotinate D-ribonucleotide + 2-methyladenine -> nicotinate + 2-methyladenine ribotide phosphate + H+  (cytosol)
   Genes: (LF82_0336) or (LF82_2726)

2. Cobalamin synthase
   adenosylcobinamide-GDP + 2-methyladenine ribotide phosphate -> Coα-[α-(2-methyladenin-9-yl)]-Coβ-adenosylcobamide 5'-phosphate + GMP + H+  (cytosol)
   Genes: LF82_0335

3. alpha-ribazole phosphatase
   Coα-[α-(2-methyladenin-9-yl)]-Coβ-adenosylcobamide 5'-phosphate + H2O -> Coα-[α-(2-methyladenin-7-yl)]-Coβ-adenosylcobamide + phosphate  (cytosol)
   Genes: LF82_0334